One subsystem of KBase model GCF_000695235.1, a genome-scale metabolic model of Streptomyces noursei: 3 reactions and 4 genes.
The model file names no subsystems; reactions are grouped by the subsystem or pathway that their identifiers have in BiGG, VMH, KEGG or MetaCyc, so a group may be only a fragment of its pathway.

1. salicylate,NADH:oxygen oxidoreductase (1-hydroxylating,decarboxylating), EC 1.14.13.1
   NADH + O2 + 2 H+ + 3-Methylsalicylate -> H2O + NAD + CO2 + 3-Methylcatechol  (cytosol)
   Genes: DC74_RS36710 and DC74_RS07050 and DC74_RS06880 and DC74_RS38180
   KEGG R06915

2. salicylate,NADH:oxygen oxidoreductase (1-hydroxylating,decarboxylating), EC 1.14.13.1
   NADH + O2 + 2 H+ + m-Cresotic acid -> H2O + NAD + CO2 + 4-Methylcatechol  (cytosol)
   Genes: DC74_RS38180 and DC74_RS06880 and DC74_RS07050 and DC74_RS36710
   KEGG R06939

3. salicylate,NADH:oxygen oxidoreductase (1-hydroxylating,decarboxylating), EC 1.14.13.1
   NADH + O2 + 2 H+ + 4-Hydroxymethylsalicylate -> H2O + NAD + CO2 + 4-Hydroxymethylcatechol  (cytosol)
   Genes: DC74_RS36710 and DC74_RS07050 and DC74_RS06880 and DC74_RS38180
   KEGG R06936

Subsystem: Naphthalene degradation